One subsystem of AGORA2 Escherichia coli O104 H4 str ON2011, a genome-scale metabolic model of Escherichia coli O104 H4 str ON2011, version 2.01: 6 reactions and 11 genes.

reaction | equation | compartment | EC | gene rule | PMID
GTP:alpha-D-glucose-1-phosphate guanylyltransferase | D-Glucose 1-phosphate + GTP + H+ => GDP-glucose + Diphosphate | cytosol | - | O79_RS0112245 or WP_000011590.1 | -
CDP-3,6-dideoxy-D-glucose 2-epimerase | CDP-3,6-dideoxy-D-glucose <=> CDP-3,6-dideoxy-D-mannose | cytosol | - | O79_RS0104750 or O79_RS0123295 | -
ADP:glucose-1-phosphate adenylyltransferase | ADP + D-Glucose 1-phosphate + H+ <=> ADP alpha-D-glucoside(2-) + phosphate | cytosol | - | WP_001090348.1 | -
Glucose-1-Phosphate Thymidylyltransferase | dTTP + D-Glucose 1-phosphate + H+ => dTDP-glucose(2-) + Diphosphate | cytosol | 2.7.7.24 | O79_RS0115155 or O79_RS0123310 | -
DTDPglucose 4, 6-Dehydratase | dTDP-glucose(2-) => dTDP-4-dehydro-6-deoxy-alpha-D-glucose(2-) + H2O | cytosol | 4.2.1.46 | O79_RS0123305 or WP_001226604.1 | -
ATP:D-ribose-5-phosphate 1-phosphotransferase | ATP + alpha-D-Ribose 5-phosphate <=> ADP + H+ + D-Ribose 1,5-bisphosphate | cytosol | - | WP_000068079.1 or O79_RS0109820 | -

Genes: O79_RS0112245, WP_000011590.1, O79_RS0104750, O79_RS0123295, WP_001090348.1, O79_RS0115155, O79_RS0123310, WP_000068079.1, O79_RS0109820, O79_RS0123305, WP_001226604.1

Subsystem: Nucleotide sugar metabolism